Pseudomonas_aeruginosa_W60856_SEED_model (liaochen1988/Source_code_for_Pseudomonas_Metabolomics_Paper): Histidine metabolism
Organism: Pseudomonas aeruginosa
20 reactions and 32 genes.
The model file names no subsystems; reactions are grouped by the subsystem or pathway that their identifiers have in BiGG, VMH, KEGG or MetaCyc, so a group may be only a fragment of its pathway.

1. 5-Amino-2-oxopentanoate:2-oxoglutarate aminotransferase (rxn02320_c0), EC 2.6.1.9
   2-Oxoglutarate + L-histidinol-phosphate <-> L-Glutamate + imidazole acetol-phosphate  (cytosol_0)
   Genes: fig|287.6620.peg.2435 and fig|287.6620.peg.1243

2. N-Formyl-L-glutamate amidohydrolase (rxn00375_c0), EC 3.5.1.68
   H2O + N-Formyl-L-glutamate <-> L-Glutamate + Formate  (cytosol_0)
   Genes: fig|287.6620.peg.6009

3. N-Formimino-L-glutamate formiminohydrolase (rxn01639_c0), EC 3.5.3.8
   L-Glutamate + Formamide -> H2O + N-Formimino-L-glutamate  (cytosol_0)
   Genes: fig|287.6620.peg.2425 or fig|287.6620.peg.5761

4. N-Formimino-L-glutamate iminohydrolase (rxn01640_c0), EC 3.5.3.13
   H2O + N-Formimino-L-glutamate <-> NH3 + N-Formyl-L-glutamate  (cytosol_0)
   Genes: fig|287.6620.peg.6024

5. 5-Formiminotetrahydrofolate:L-glutamate N-formiminotransferase (rxn01641_c0), EC 2.1.2.5
   L-Glutamate + 5-Formiminotetrahydrofolate <-> Tetrahydrofolate + N-Formimino-L-glutamate  (cytosol_0)
   Genes: fig|287.6620.peg.18

6. N-Formyl-L-aspartate amidohydrolase (rxn00376_c0), EC 3.5.1.15, 3.5.1.8
   H2O + N-Formyl-L-aspartate <-> L-Aspartate + Formate  (cytosol_0)
   Genes: fig|287.6620.peg.5828

7. 1 5 phospho D ribosyl ATP diphosphate phospho alpha D ribosyl transferase (rxn00789_c0), EC 2.4.2.17
   ATP + PRPP -> PPi + H+ + Phosphoribosyl-ATP  (cytosol_0)
   Genes: fig|287.6620.peg.5849 and unknown gene

8. Phosphoribosyl-ATP pyrophosphohydrolase (rxn02834_c0), EC 3.6.1.31
   H2O + Phosphoribosyl-ATP -> PPi + 2 H+ + Phosphoribosyl-AMP  (cytosol_0)
   Genes: fig|287.6620.peg.5984 and fig|287.6620.peg.5985

9. 1-(5-phospho-D-ribosyl)-AMP 1,6-hydrolase (rxn02835_c0), EC 3.5.4.19
   H2O + Phosphoribosyl-AMP <-> phosphoribosylformiminoaicar-phosphate  (cytosol_0)
   Genes: (fig|287.6620.peg.5984 and fig|287.6620.peg.5985) or fig|287.6620.peg.4673

10. N 5 Phospho D ribosylformimino 5 amino 1 5 phospho D ribosyl 4 imidazolecarboxamide ketol isomerase (rxn03175_c0), EC 5.3.1.16
   H+ + phosphoribosylformiminoaicar-phosphate <-> phosphoribulosylformimino-AICAR-phosphate  (cytosol_0)
   Genes: fig|287.6620.peg.6060

11. Imidazole-glycerol-3-phosphate synthase (rxn03135_c0), EC 2.4.2.-, 4.1.3.-, 4.3.2.10
   L-Glutamine + phosphoribulosylformimino-AICAR-phosphate -> L-Glutamate + 2 H+ + D-erythro-imidazol-glycerol-phosphate + AICAR  (cytosol_0)
   Genes: fig|287.6620.peg.6059 and unknown gene

12. D-erythro-1-(Imidazol-4-yl)glycerol 3-phosphate hydro-lyase (rxn02473_c0), EC 4.2.1.19
   D-erythro-imidazol-glycerol-phosphate -> H2O + imidazole acetol-phosphate  (cytosol_0)
   Genes: fig|287.6620.peg.6063 or fig|287.6620.peg.430

13. L-Histidinol-phosphate phosphohydrolase (rxn02160_c0), EC 3.1.3.15
   H2O + L-histidinol-phosphate -> Phosphate + L-Histidinol  (cytosol_0)
   Genes: fig|287.6620.peg.6

14. L-Histidinol:NAD+ oxidoreductase (rxn02159_c0), EC 1.1.1.23
   NAD + L-Histidinol <-> NADH + H+ + L-Histidinal  (cytosol_0)
   Genes: fig|287.6620.peg.1242 or fig|287.6620.peg.1242

15. L-Histidinal:NAD+ oxidoreductase (rxn00863_c0), EC 1.1.1.23
   H2O + NAD + L-Histidinal -> NADH + 2 H+ + L-Histidine  (cytosol_0)
   Genes: fig|287.6620.peg.1242 or fig|287.6620.peg.1242

16. L histidine ammonia lyase urocanate forming (rxn00867_c0), EC 4.3.1.3
   L-Histidine -> NH3 + Urocanate  (cytosol_0)
   Genes: fig|287.6620.peg.6016 or fig|287.6620.peg.6011

17. 4,5-Dihydro-4-oxo-5-imidazolepropanoate hydro-lyase (rxn02085_c0), EC 4.2.1.49
   H+ + 4-Imidazolone-5-propanoate <-> H2O + Urocanate  (cytosol_0)
   Genes: fig|287.6620.peg.6018

18. L histidine carboxy lyase histamine forming (rxn00866_c0), EC 4.1.1.22, 4.1.1.28
   H+ + L-Histidine <-> CO2 + Histamine  (cytosol_0)
   Genes: fig|287.6620.peg.5140 or fig|287.6620.peg.5139

19. 4-imidazolone-5-propanoate amidohydrolase (rxn01642_c0), EC 3.5.2.7
   H2O + H+ + 4-Imidazolone-5-propanoate -> N-Formimino-L-glutamate  (cytosol_0)
   Genes: fig|287.6620.peg.6010

20. Imidazole acetaldehyde:NAD+ oxidoreductase (rxn02853_c0), EC 1.2.1.3
   H2O + NAD + Imidazole acetaldehyde -> NADH + 2 H+ + 4-Imidazoleacetate  (cytosol_0)
   Genes: fig|287.6620.peg.839 or fig|287.6620.peg.3757 or fig|287.6620.peg.1681 or fig|287.6620.peg.233 or fig|287.6620.peg.5497 or fig|287.6620.peg.6241 or fig|287.6620.peg.3898 or fig|287.6620.peg.395

Genes: fig|287.6620.peg.2435, fig|287.6620.peg.1243, fig|287.6620.peg.6016, fig|287.6620.peg.6011, fig|287.6620.peg.6024, fig|287.6620.peg.5849, fig|287.6620.peg.6, fig|287.6620.peg.1242, fig|287.6620.peg.6009, fig|287.6620.peg.5984, fig|287.6620.peg.5985, fig|287.6620.peg.4673, fig|287.6620.peg.6060, fig|287.6620.peg.6010, fig|287.6620.peg.5828, fig|287.6620.peg.6059, fig|287.6620.peg.839, fig|287.6620.peg.3757, fig|287.6620.peg.1681, fig|287.6620.peg.233, fig|287.6620.peg.5497, fig|287.6620.peg.6241, fig|287.6620.peg.3898, fig|287.6620.peg.395, fig|287.6620.peg.2425, fig|287.6620.peg.5761, fig|287.6620.peg.6018, fig|287.6620.peg.5140, fig|287.6620.peg.5139, fig|287.6620.peg.6063, fig|287.6620.peg.430, fig|287.6620.peg.18